One subsystem of AGORA2 Bacillus cereus HuA3 9, a genome-scale metabolic model of Bacillus cereus HuA3 9, version 2.01: 3 reactions and 4 genes.

1. D-glycero-D-manno-heptose 1,7-bisphosphate phosphatase, EC 3.1.3.82, 3.1.3.83
   D-Glycero-D-manno-heptose 1,7-bisphosphate + H2O -> D-Glycero-D-manno-heptose 1-phosphate + phosphate  (cytosol)
   Genes: IGA_RS00690
   MetaNetX MNXR2786

2. 3-deoxy-manno-octulosonate cytidylyltransferase, EC 2.7.7.38
   CTP + 3-Deoxy-D-manno-2-octulosonate -> CMP-3-deoxy-D-manno-octulosonate + Diphosphate  (cytosol)
   Genes: IGA_RS21570 or WP_002088171.1
   MetaNetX MNXR69298

3. dTDP-4-dehydrorhamnose reductase, reversible, EC 1.1.1.133
   dTDP-4-dehydro-6-deoxy-L-mannose(2-) + H+ + NADPH <-> dTDP-L-rhamnose + NADP+  (cytosol)
   Genes: IGA_RS05275 or IGA_RS05275
   MetaNetX MNXR69950

Subsystem: Lipopolysaccharide biosynthesis